# Nitrogen cycle - Sinorhizobium meliloti Rm41
KEGG pathway smi01310
Organism: Sinorhizobium meliloti Rm41 (Prokaryotes > Bacteria > Alphaproteobacteria > Sinorhizobium)
The steps and any description are KEGG's general ones. This genome's genes are matched to them by orthology.
Class: Pathway map

This map is essentially the same as map00910 Nitrogen metabolism, but an emphasis here is how chemical compounds are transformed as a biogeochemical cycle and how different microorganisms are involved in specific transformation processes represented by KEGG module M numbers. They include: nitrogen fixation of converting atmospheric nitrogen to ammonia by diazotrophs, such as Rhizobium and Klebsiella, nitrification or oxidation of ammonia to nitrite and nitrate by denitrifying bacteria, such as Nitrosospira, denitrification or reduction of nitrate ultimately to molecular nitrogen by denitrifying bacteria, such as Pseudomonas, dissimilatory nitrate reduction from nitrate to ammonia by many bacteria including Enterobacteria, and annamox or anaerobic ammonium oxidation for conversion of nitrite and ammonium ion directly to molecular nitrogen by certain Planctomycetota. In the nitrogen cycle, eukaryotes are involved only in the energy-consuming assimilatory nitrate reduction. More details of organism groups responsible for each transformation step can be viewed from Taxonomy mapping.

Denitrification, nitrate => nitrogen (module M00529, complete in this genome)
Step 1: Nitrate => Nitrite. Nitrite + Acceptor + H2O <=> Nitrate + Reduced acceptor (R00798, EC 1.7.99.-). Catalysed by assimilatory nitrate reductase catalytic subunit: nasA (BN406_05561); nitrate reductase (cytochrome): napA (BN406_04393); nitrate reductase (cytochrome), electron transfer subunit: BN406_04139, napB (BN406_04392).
- Alternative to step 1: Nitrate => Nitrite. 2 Ferrocytochrome + Nitrate <=> 2 Ferricytochrome + Nitrite + H2O (R03071, EC 1.9.6.1). Catalysed by nitrate reductase (cytochrome): napA.
Step 2: Nitrite => Nitric oxide. Nitric oxide + H2O + Ferricytochrome c <=> Nitrite + Ferrocytochrome c + H+ (R00783, EC 1.7.2.1). Catalysed by nitrite reductase (NO-forming): nirK (BN406_04400). Alternatively: Nitric oxide + H2O + Oxidized azurin <=> Nitrite + Reduced azurin + H+ (R00785, EC 1.7.2.1). Catalysed by nitrite reductase (NO-forming): nirK.
Step 3: Nitric oxide => Nitrous oxide. 2 Nitric oxide + 2 Ferrocytochrome c + 2 H+ <=> Nitrous oxide + 2 Ferricytochrome c + H2O (R00294, EC 1.7.2.5). Catalysed by nitric oxide reductase subunit C: norC (BN406_04416); nitric oxide reductase subunit B: norB (BN406_04415).
Step 4: Nitrous oxide => Nitrogen. Nitrogen + 2 Ferricytochrome c + H2O <=> Nitrous oxide + 2 Ferrocytochrome c + 2 H+ (R02804, EC 1.7.2.4). Catalysed by nitrous-oxide reductase: nosZ (BN406_04364).

Further reactions
- Nitrogen => Ammonia. 16 ATP + Nitrogen + 8 Reduced ferredoxin + 8 H+ + 16 H2O <=> 16 Orthophosphate + 16 ADP + 8 Oxidized ferredoxin + 2 Ammonia + Hydrogen (R05185, EC 1.18.6.1). Catalysed by nitrogenase molybdenum-iron protein alpha chain: nifD1 (BN406_04238); nitrogenase iron protein NifH: nifH (BN406_04237); nitrogenase molybdenum-iron protein beta chain: nifK1 (BN406_04239).
- Nitrite => Ammonia. Ammonia + 3 NAD+ + 2 H2O <=> Nitrite + 3 NADH + 3 H+ (R00787, EC 1.7.1.4). Catalysed by nitrite reductase [NAD(P)H] small subunit: BN406_05562; nitrite reductase [NAD(P)H] large subunit: nasD (BN406_05563).

Modules complete in this genome
- Denitrification, nitrate => nitrogen (M00529)
- Assimilatory nitrate reduction, nitrate => ammonia (M00531)
- Nitrogen fixation, nitrogen => ammonia (M00175)
